Two-component system - Mesorhizobium sp. WSM4904
KEGG pathway mews02020
Organism: Mesorhizobium sp. WSM4904 (Prokaryotes > Bacteria > Alphaproteobacteria > Mesorhizobium)
Genes are placed on KEGG's reference pathway by orthology. The organism may not use every step.
Only part of this genome's gene assignments is listed here.
Class: Environmental Information Processing > Signal transduction

[Interactions and regulation (reference wiring, genes placed by orthology)]
* Potassium cation activates QAZ47_10685 [kdpD].
* ntrC induces expression of glnA/QAZ47_30650 [glnA].
* Succinate/(S)-Malate/L-Aspartate is linked to QAZ47_31580 [dctB] (relation type not given).
* fixJ induces expression of QAZ47_11115 [fixK].

[Genes]
* narH (QAZ47_28220): nitrate reductase / nitrite oxidoreductase, beta subunit [K00371; EC 1.7.5.1, 1.7.99.-]
* narI (QAZ47_28210): nitrate reductase gamma subunit [K00374; EC 1.7.5.1, 1.7.99.-]
* ccoN (QAZ47_07410): cytochrome c oxidase cbb3-type subunit I [K00404; EC 7.1.1.9]
* ccoN (QAZ47_11060): cytochrome c oxidase cbb3-type subunit I [K00404; EC 7.1.1.9]
* ccoO (QAZ47_07415): cytochrome c oxidase cbb3-type subunit II [K00405]
* ccoO (QAZ47_11055): cytochrome c oxidase cbb3-type subunit II [K00405]
* petA (QAZ47_12970): ubiquinol-cytochrome c reductase iron-sulfur subunit [K00411; EC 7.1.1.8]
* QAZ47_00975: [protein-PII] uridylyltransferase [K00990; EC 2.7.7.59]
* QAZ47_21790: glutaminase [K01425; EC 3.5.1.2]
* kdpA (QAZ47_10705): potassium-transporting ATPase potassium-binding subunit [K01546]
* kdpB (QAZ47_10695): potassium-transporting ATPase ATP-binding subunit [K01547; EC 7.2.2.6]
* kdpC (QAZ47_10690): potassium-transporting ATPase KdpC subunit [K01548]
* QAZ47_18555: CoA ester lyase [K01644; EC 4.1.3.34]
* glnA (QAZ47_21060): type I glutamate--ammonia ligase [K01915; EC 6.3.1.2]
* QAZ47_30650: glutamine synthetase family protein [K01915; EC 6.3.1.2]
* pstS (QAZ47_08600): phosphate transport system substrate-binding protein [K02040]
* cpaB (QAZ47_18580): pilus assembly protein CpaB [K02279]
* cpaB (QAZ47_30835): pilus assembly protein CpaB [K02279]
* cpaB (QAZ47_32015): pilus assembly protein CpaB [K02279]
* QAZ47_30865: AAA family ATPase [K02282]
* QAZ47_32000: CpaE family protein [K02282]
* dnaA (QAZ47_00005): chromosomal replication initiator protein [K02313]
* motA (QAZ47_12045): chemotaxis protein MotA [K02556]
* QAZ47_09655: Flp family type IVb pilin [K02651]
* rpoN (QAZ47_06070): RNA polymerase sigma-54 factor [K03092]
* rpoN (QAZ47_10495): RNA polymerase sigma-54 factor [K03092]
* cybH (QAZ47_31435): Ni/Fe-hydrogenase 1 B-type cytochrome subunit [K03620]
* uraH (QAZ47_01770): 5-hydroxyisourate hydrolase [K07127; EC 3.5.2.17]
* QAZ47_10685: sensor histidine kinase KdpD [K07646; EC 2.7.13.3]
* ntrC (QAZ47_21285): two-component system, NtrC family, nitrogen regulation response regulator GlnG [K07712]
* QAZ47_16870: efflux RND transporter permease subunit [K07788]
* QAZ47_10655: tripartite tricarboxylate transporter permease [K07793]
* QAZ47_10650: tripartite tricarboxylate transporter TctB family protein [K07794]
* QAZ47_16070: M15 family metallopeptidase [K08641; EC 3.4.13.22]
* QAZ47_31580: ATP-binding protein [K10125; EC 2.7.13.3]
* QAZ47_12550: histidine phosphotransferase family protein [K13588]
* fixJ (QAZ47_10975): two-component system, LuxR family, response regulator FixJ [K14987]
* QAZ47_11115: helix-turn-helix domain-containing protein [K15861]
